Polyketide sugar unit biosynthesis - Nostoc sp. UHCC 0926
KEGG pathway nosq00523
Organism: Nostoc sp. UHCC 0926 (Prokaryotes > Bacteria > Cyanobacteriota > Nostoc)
Derived from the reference map by orthology, which does not show that the pathway is active here.
Only part of this genome's gene assignments is listed here.
Class: Metabolism > Metabolism of terpenoids and polyketides

## dTDP-L-Rha biosynthesis, Glc-1P => dTDP-L-Rha (module M00793, complete in this genome)
Step 1: D-Glucose 1-phosphate => dTDP-glucose. Reaction R02328.
Step 2: dTDP-glucose => dTDP-4-oxo-6-deoxy-D-glucose. dTDP-glucose <=> dTDP-4-oxo-6-deoxy-D-glucose + H2O (R06513, EC 4.2.1.46). Catalysed by dTDP-glucose 4,6-dehydratase: rfbB (PQG02_01090).
Step 3: dTDP-4-oxo-6-deoxy-D-glucose <=> dTDP-4-dehydro-beta-L-rhamnose (R06514, EC 5.1.3.13). Catalysed by dTDP-4-dehydrorhamnose 3,5-epimerase: rfbC (PQG02_14975), rfbC (PQG02_28440).
Step 4: dTDP-4-dehydro-beta-L-rhamnose => dTDP-L-rhamnose. Reaction R02777.

## Modules complete in this genome
- dTDP-L-Rha biosynthesis, Glc-1P => dTDP-L-Rha (M00793)
